One subsystem of 1005999.13 (emmamglass/ProbioticsAndWomensHealth), a genome-scale metabolic model of Leminorella grimontii ATCC 33999 = DSM 5078: 3 reactions and 6 genes.
The model file names no subsystems; reactions are grouped by the subsystem or pathway that their identifiers have in BiGG, VMH, KEGG or MetaCyc, so a group may be only a fragment of its pathway.
Identifiers like lri:NCTC12151_00386 are KEGG genes, often of other species, which seem to stand in for this genome's matching genes.

reaction | equation | compartment | EC | gene rule | PMID
rxn03798 | Acetate + Lactoyl-CoA ⇌ Acetyl-CoA + L-Lactate | cytosol | 2.8.3.1 | lri:NCTC12151_00386 or lri:NCTC12151_00585 | -
Acrylamidase | Acrylamide + H2O → Acrylate + NH3 | cytosol | 3.5.1.4 | lri:NCTC12151_02516 or vei:Veis_0353 or lagg:B0E33_10030 | -
NIT2 (NITRILASE 2) | NH3 + PACT → Benzyl cyanide + 2 H2O + H+ | cytosol | 3.5.5.1 | pat:Patl_0189 | -

Subsystem: Styrene degradation